One subsystem of Cupriavidus_0 (cgj-tang/MAMBO_MCMC_run), a genome-scale metabolic model of an organism or community that the file does not name: 5 reactions and 49 genes.
The model file names no subsystems; reactions are grouped by the subsystem or pathway that their identifiers have in BiGG, VMH, KEGG or MetaCyc, so a group may be only a fragment of its pathway.

1. (S)-3-Hydroxybutanoyl-CoA 3-epimerase, EC 5.1.2.3
   (S)-3-Hydroxybutyryl-CoA <-> (R)-3-Hydroxybutanoyl-CoA  (cytosol_0)
   Genes: (kb|g.551.peg.3329) or (kb|g.551.peg.1548) or (kb|g.551.peg.5430)

2. (S)-3-Hydroxybutanoyl-CoA:NAD+ oxidoreductase, EC 1.1.1.211, 1.1.1.35
   NAD + (S)-3-Hydroxybutyryl-CoA <-> NADH + H+ + Acetoacetyl-CoA  (cytosol_0)
   Genes: unknown gene and ((kb|g.551.peg.430) or (kb|g.551.peg.3329) or (kb|g.551.peg.1548) or (kb|g.551.peg.5430) or (kb|g.551.peg.678) or (kb|g.551.peg.4915))

3. Acetyl-CoA:acetyl-CoA C-acetyltransferase, EC 2.3.1.9
   2 Acetyl-CoA <-> CoA + Acetoacetyl-CoA  (cytosol_0)
   Genes: ((kb|g.551.peg.5408) or (kb|g.551.peg.1094) or (kb|g.551.peg.12) or (kb|g.551.peg.4420) or (kb|g.551.peg.1753) or (kb|g.551.peg.1014) or (kb|g.551.peg.1915) or (kb|g.551.peg.1373) or (kb|g.551.peg.1311) or (kb|g.551.peg.3553)) or ((kb|g.551.peg.1094) or (kb|g.551.peg.12) or (kb|g.551.peg.4420) or (kb|g.551.peg.1753) or (kb|g.551.peg.1014) or (kb|g.551.peg.4300) or (kb|g.551.peg.1311) or (kb|g.551.peg.1373) or (kb|g.551.peg.3553) or (kb|g.551.peg.5030))

4. (S)-3-Hydroxybutanoyl-CoA hydro-lyase, EC 4.2.1.-, 4.2.1.17, 4.2.1.55
   (S)-3-Hydroxybutyryl-CoA <-> H2O + Crotonyl-CoA  (cytosol_0)
   Genes: (kb|g.551.peg.5682) or (kb|g.551.peg.4536) or (kb|g.551.peg.3329) or (kb|g.551.peg.1257) or (kb|g.551.peg.1830) or (kb|g.551.peg.1318) or (kb|g.551.peg.5372) or (kb|g.551.peg.4079) or (kb|g.551.peg.3039) or (kb|g.551.peg.589) or (kb|g.551.peg.5560) or (kb|g.551.peg.5430) or (kb|g.551.peg.1408) or (kb|g.551.peg.430) or (kb|g.551.peg.3766) or (kb|g.551.peg.1847) or (kb|g.551.peg.3803) or (kb|g.551.peg.3079) or (kb|g.551.peg.1548) or (kb|g.551.peg.4856) or (kb|g.551.peg.2312) or (kb|g.551.peg.1530) or (kb|g.551.peg.3865) or (kb|g.551.peg.1840) or (kb|g.551.peg.4376) or (kb|g.551.peg.6483) or (kb|g.551.peg.2595) or (kb|g.551.peg.2442) or (kb|g.551.peg.2552) or (kb|g.551.peg.1173) or (kb|g.551.peg.759) or (kb|g.551.peg.4207)

5. Butanoyl-CoA:oxygen 2-oxidoreductase, EC 1.3.3.6, 1.3.8.1, 1.3.99.-
   Crotonyl-CoA + FADH2 -> FAD + Butyryl-CoA  (cytosol_0)
   Genes: (kb|g.551.peg.6349) or (kb|g.551.peg.1768) or (kb|g.551.peg.6181)

Subsystem: Fatty Acid Degradation